Nitrogen metabolism in Glaciecola psychrophila 170
Subsystem of Path2Models BMID000000142663, a genome-scale metabolic model of Glaciecola psychrophila 170. It holds 18 reactions and 19 genes.
The model assigns no subsystems; reactions are grouped by the KEGG pathway of their KEGG reaction, so a group may be only a fragment of its pathway. Arrows are two-way because the pipeline did not curate directions.

1. L-Glutamate:ammonia ligase (ADP-forming), EC 6.3.1.2
   H(+) + L-glutamine zwitterion + ADP + phosphate <=> NH4(+) + ATP + L-glutamate  (intracellular)
   Genes: C427_0133 or C427_1345 or C427_0050

2. L-Glutamate:NADP+ oxidoreductase (transaminating), EC 1.4.1.13
   H(+) + 2-oxoglutarate + L-glutamine zwitterion + NADPH <=> NADP(+) + 2 L-glutamate  (intracellular)
   Genes: C427_5104 or C427_5105 or C427_1109 or C427_2924 or C427_1715 or C427_3322 or C427_4179

3. L-glutamate:NAD+ oxidoreductase (transaminating), EC 1.4.1.14
   H(+) + NADH(2-) + 2-oxoglutarate + L-glutamine zwitterion <=> NAD(+) + 2 L-glutamate  (intracellular)
   Genes: C427_5104 or C427_5105 or C427_1109 or C427_2924 or C427_1715 or C427_3322 or C427_4179

4. L-glutamate:NAD+ oxidoreductase (deaminating), EC 1.4.1.2, 1.4.1.3, 1.4.1.4
   H2O + NAD(+) + L-glutamate <=> H(+) + NADH(2-) + NH4(+) + 2-oxoglutarate  (intracellular)
   Genes: C427_2924 or C427_1109 or C427_5104 or C427_5105

5. L-Glutamate:NADP+ oxidoreductase (deaminating), EC 1.4.1.13, 1.4.1.2, 1.4.1.3, 1.4.1.4
   H2O + NADP(+) + L-glutamate <=> H(+) + NH4(+) + 2-oxoglutarate + NADPH  (intracellular)
   Genes: C427_1109 or C427_2924 or C427_5104 or C427_5105

6. NIRBD-RXN.c, EC 1.6.6.-, 1.7.1.4
   5 H(+) + 3 NADH(2-) + nitrite <=> NH4(+) + 2 H2O + 3 NAD(+)  (intracellular)
   Genes: C427_2629 or C427_2630

7. nitrite:NAD+ oxidoreductase, EC 1.17.3.2, 1.7.1.1, 1.7.1.2
   H(+) + NADH(2-) + nitrate <=> nitrite + H2O + NAD(+)  (intracellular)
   Genes: C427_2631

8. nitrite:acceptor oxidoreductase, EC 1.7.99.4
   nitrite + H2O + an oxidized electron acceptor <=> nitrate + AH2  (intracellular)
   Genes: C427_2631

9. nitrite:ferredoxin oxidoreductase, EC 1.7.7.2
   nitrite + 2 oxidized ferredoxin + H2O <=> 2 reduced ferredoxin + nitrate  (intracellular)
   Genes: C427_2631

10. reduced ferredoxin:dinitrogen oxidoreductase (ATP-hydrolysing), EC 1.18.6.1
   8 H(+) + 8 reduced ferredoxin + 16 H2O + 16 ATP + dinitrogen <=> 2 NH4(+) + 8 oxidized ferredoxin + 16 ADP + 16 phosphate + H2  (intracellular)
   Genes: C427_2989

11. Ammonia:ferredoxin oxidoreductase, EC 1.7.7.1
   7 H(+) + nitrite + 6 reduced ferredoxin <=> NH4(+) + 6 oxidized ferredoxin + 2 H2O  (intracellular)
   Genes: C427_2629 or C427_2630

12. Nitrite reductase (NAD(P)H), EC 1.7.1.4
   5 H(+) + nitrite + 3 NADPH <=> NH4(+) + 2 H2O + 3 NADP(+)  (intracellular)
   Genes: C427_2629 or C427_2630

13. nitrite:NADP+ oxidoreductase, EC 1.7.1.1, 1.7.1.2, 1.7.1.3
   H(+) + nitrate + NADPH <=> nitrite + H2O + NADP(+)  (intracellular)
   Genes: C427_2631

14. ethylnitronate:oxygen 2-oxidoreductase (nitrite-forming), EC 1.13.12.16
   H(+) + nitrite + H2O + flavin mononucleotide + acetaldehyde <=> FMNH2 + nitroethane + dioxygen  (intracellular)
   Genes: C427_0299 or C427_2999

15. ammonia:ferricytochrome-c oxidoreductase, EC 1.7.2.2
   6 H(+) + nitrite + 6 ferrocytochrome c <=> NH4(+) + 2 H2O + 6 ferricytochrome c  (intracellular)
   Genes: C427_2629 or C427_2630

16. Reduced flavodoxin:dinitrogen oxidoreductase (ATP-hydrolysing), EC 1.19.6.1
   H2O + ATP + 6 a reduced flavodoxin + dinitrogen <=> 2 NH4(+) + 6 an oxidized flavodoxin + ADP + phosphate  (intracellular)
   Genes: C427_2989

17. carbonate hydro-lyase (carbon-dioxide-forming), EC 1.6.5.4, 4.2.1.1
   H(+) + bicarbonate <=> CO(2) + H2O  (intracellular)
   Genes: C427_2683 or C427_5537

18. Cyanate C-N-lyase, EC 4.2.1.104
   H(+) + CO(2) + carbamate <=> H(+) + isocyanic acid + bicarbonate  (intracellular)
   Genes: C427_0892

Genes: C427_5104, C427_5105, C427_1109, C427_2924, C427_1715, C427_3322, C427_4179, C427_0133, C427_1345, C427_0050, C427_2631, C427_0299, C427_2999, C427_2629, C427_2630, C427_2683, C427_5537, C427_0892, C427_2989